ecModel_batch (SysBioChalmers/EnzymeConstrained_humanModels): Reactions with no subsystem (part 1 of 5)
Organism: Homo sapiens
1927 reactions and 1927 genes.

1. draw_prot_A1L3X0
   33.3559 prot_pool → prot_A1L3X0  (extracellular)
   Genes: ELOVL7

2. draw_prot_A2A3K4
   84.456 prot_pool → prot_A2A3K4  (extracellular)
   Genes: PTPDC1

3. draw_prot_A2RU49
   41.9327 prot_pool → prot_A2RU49  (extracellular)
   Genes: HYKK

4. draw_prot_A5YM72
   88.484 prot_pool → prot_A5YM72  (extracellular)
   Genes: CARNS1

5. draw_prot_A6NK58
   25.1952 prot_pool → prot_A6NK58  (extracellular)
   Genes: LIPT2

6. draw_prot_B0YJ81
   32.3875 prot_pool → prot_B0YJ81  (extracellular)
   Genes: HACD1

7. draw_prot_B5MD39
   24.1018 prot_pool → prot_B5MD39  (extracellular)
   Genes: GGTLC3

8. draw_prot_O00116
   72.911 prot_pool → prot_O00116  (extracellular)
   Genes: AGPS

9. draw_prot_O00141
   48.9419 prot_pool → prot_O00141  (extracellular)
   Genes: SGK1

10. draw_prot_O00142
   31.0045 prot_pool → prot_O00142  (extracellular)
   Genes: TK2

11. draw_prot_O00154
   41.7957 prot_pool → prot_O00154  (extracellular)
   Genes: ACOT7

12. draw_prot_O00204
   41.3074 prot_pool → prot_O00204  (extracellular)
   Genes: SULT2B1

13. draw_prot_O00217
   23.7049 prot_pool → prot_O00217  (extracellular)
   Genes: NDUFS8

14. draw_prot_O00219
   62.9977 prot_pool → prot_O00219  (extracellular)
   Genes: HAS3

15. draw_prot_O00311
   63.8876 prot_pool → prot_O00311  (extracellular)
   Genes: CDC7

16. draw_prot_O00329
   119.478 prot_pool → prot_O00329  (extracellular)
   Genes: PIK3CD

17. draw_prot_O00400
   60.9083 prot_pool → prot_O00400  (extracellular)
   Genes: SLC33A1

18. draw_prot_O00408
   105.716 prot_pool → prot_O00408  (extracellular)
   Genes: PDE2A

19. draw_prot_O00411
   138.62 prot_pool → prot_O00411  (extracellular)
   Genes: POLRMT

20. draw_prot_O00429
   81.8765 prot_pool → prot_O00429  (extracellular)
   Genes: DNM1L

21. draw_prot_O00443
   190.678 prot_pool → prot_O00443  (extracellular)
   Genes: PIK3C2A

22. draw_prot_O00444
   108.971 prot_pool → prot_O00444  (extracellular)
   Genes: PLK4

23. draw_prot_O00459
   81.5447 prot_pool → prot_O00459  (extracellular)
   Genes: PIK3R2

24. draw_prot_O00462
   100.894 prot_pool → prot_O00462  (extracellular)
   Genes: MANBA

25. draw_prot_O00469
   84.6845 prot_pool → prot_O00469  (extracellular)
   Genes: PLOD2

26. draw_prot_O00483
   9.36975 prot_pool → prot_O00483  (extracellular)
   Genes: COXFA4

27. draw_prot_O00506
   48.1112 prot_pool → prot_O00506  (extracellular)
   Genes: STK25

28. draw_prot_O00519
   63.0654 prot_pool → prot_O00519  (extracellular)
   Genes: FAAH

29. draw_prot_O00743
   35.1439 prot_pool → prot_O00743  (extracellular)
   Genes: PPP6C

30. draw_prot_O00746
   20.6585 prot_pool → prot_O00746  (extracellular)
   Genes: NME4

31. draw_prot_O00748
   61.8064 prot_pool → prot_O00748  (extracellular)
   Genes: CES2

32. draw_prot_O00750
   184.766 prot_pool → prot_O00750  (extracellular)
   Genes: PIK3C2B

33. draw_prot_O00754
   113.743 prot_pool → prot_O00754  (extracellular)
   Genes: MAN2B1

34. draw_prot_O00763
   276.539 prot_pool → prot_O00763  (extracellular)
   Genes: ACACB

35. draw_prot_O00764
   35.102 prot_pool → prot_O00764  (extracellular)
   Genes: PDXK

36. draw_prot_O00767
   41.5222 prot_pool → prot_O00767  (extracellular)
   Genes: SCD

37. draw_prot_O14494
   32.1557 prot_pool → prot_O14494  (extracellular)
   Genes: PLPP1

38. draw_prot_O14495
   35.1157 prot_pool → prot_O14495  (extracellular)
   Genes: PLPP3

39. draw_prot_O14521
   17.0429 prot_pool → prot_O14521  (extracellular)
   Genes: SDHD

40. draw_prot_O14548
   12.6145 prot_pool → prot_O14548  (extracellular)
   Genes: COX7A2L

41. draw_prot_O14561
   17.4172 prot_pool → prot_O14561  (extracellular)
   Genes: NDUFAB1

42. draw_prot_O14578
   231.429 prot_pool → prot_O14578  (extracellular)
   Genes: CIT

43. draw_prot_O14595
   30.6638 prot_pool → prot_O14595  (extracellular)
   Genes: CTDSP2

44. draw_prot_O14684
   17.1022 prot_pool → prot_O14684  (extracellular)
   Genes: PTGES

45. draw_prot_O14686
   593.388 prot_pool → prot_O14686  (extracellular)
   Genes: KMT2D

46. draw_prot_O14717
   44.5961 prot_pool → prot_O14717  (extracellular)
   Genes: TRDMT1

47. draw_prot_O14730
   59.0924 prot_pool → prot_O14730  (extracellular)
   Genes: RIOK3

48. draw_prot_O14732
   31.3207 prot_pool → prot_O14732  (extracellular)
   Genes: IMPA2

49. draw_prot_O14733
   47.4846 prot_pool → prot_O14733  (extracellular)
   Genes: MAP2K7

50. draw_prot_O14734
   35.914 prot_pool → prot_O14734  (extracellular)
   Genes: ACOT8

51. draw_prot_O14735
   23.5387 prot_pool → prot_O14735  (extracellular)
   Genes: CDIPT

52. draw_prot_O14757
   54.4331 prot_pool → prot_O14757  (extracellular)
   Genes: CHEK1

53. draw_prot_O14772
   66.5982 prot_pool → prot_O14772  (extracellular)
   Genes: FPGT

54. draw_prot_O14773
   61.2474 prot_pool → prot_O14773  (extracellular)
   Genes: TPP1

55. draw_prot_O14792
   35.7727 prot_pool → prot_O14792  (extracellular)
   Genes: HS3ST1

56. draw_prot_O14802
   155.64 prot_pool → prot_O14802  (extracellular)
   Genes: POLR3A

57. draw_prot_O14832
   38.5378 prot_pool → prot_O14832  (extracellular)
   Genes: PHYH

58. draw_prot_O14841
   137.456 prot_pool → prot_O14841  (extracellular)
   Genes: OPLAH

59. draw_prot_O14880
   16.5161 prot_pool → prot_O14880  (extracellular)
   Genes: MGST3

60. draw_prot_O14920
   86.5632 prot_pool → prot_O14920  (extracellular)
   Genes: IKBKB

61. draw_prot_O14936
   105.122 prot_pool → prot_O14936  (extracellular)
   Genes: CASK

62. draw_prot_O14939
   105.986 prot_pool → prot_O14939  (extracellular)
   Genes: PLD2

63. draw_prot_O14949
   9.90623 prot_pool → prot_O14949  (extracellular)
   Genes: UQCRQ

64. draw_prot_O14957
   6.56958 prot_pool → prot_O14957  (extracellular)
   Genes: UQCR11

65. draw_prot_O14965
   45.8089 prot_pool → prot_O14965  (extracellular)
   Genes: AURKA

66. draw_prot_O14975
   70.3115 prot_pool → prot_O14975  (extracellular)
   Genes: SLC27A2

67. draw_prot_O14976
   143.19 prot_pool → prot_O14976  (extracellular)
   Genes: GAK

68. draw_prot_O14983
   110.251 prot_pool → prot_O14983  (extracellular)
   Genes: ATP2A1

69. draw_prot_O15021
   284.376 prot_pool → prot_O15021  (extracellular)
   Genes: MAST4

70. draw_prot_O15047
   186.033 prot_pool → prot_O15047  (extracellular)
   Genes: SETD1A

71. draw_prot_O15056
   165.537 prot_pool → prot_O15056  (extracellular)
   Genes: SYNJ2

72. draw_prot_O15067
   144.733 prot_pool → prot_O15067  (extracellular)
   Genes: PFAS

73. draw_prot_O15111
   84.6389 prot_pool → prot_O15111  (extracellular)
   Genes: CHUK

74. draw_prot_O15120
   30.9141 prot_pool → prot_O15120  (extracellular)
   Genes: AGPAT2

75. draw_prot_O15121
   37.8657 prot_pool → prot_O15121  (extracellular)
   Genes: DEGS1

76. draw_prot_O15160
   39.2494 prot_pool → prot_O15160  (extracellular)
   Genes: POLR1C

77. draw_prot_O15194
   31.1284 prot_pool → prot_O15194  (extracellular)
   Genes: CTDSPL

78. draw_prot_O15228
   77.1871 prot_pool → prot_O15228  (extracellular)
   Genes: GNPAT

79. draw_prot_O15239
   8.0723 prot_pool → prot_O15239  (extracellular)
   Genes: NDUFA1

80. draw_prot_O15254
   77.6285 prot_pool → prot_O15254  (extracellular)
   Genes: ACOX3

81. draw_prot_O15264
   42.0892 prot_pool → prot_O15264  (extracellular)
   Genes: MAPK13

82. draw_prot_O15269
   52.7434 prot_pool → prot_O15269  (extracellular)
   Genes: SPTLC1

83. draw_prot_O15270
   62.9236 prot_pool → prot_O15270  (extracellular)
   Genes: SPTLC2

84. draw_prot_O15294
   116.924 prot_pool → prot_O15294  (extracellular)
   Genes: OGT

85. draw_prot_O15297
   66.6747 prot_pool → prot_O15297  (extracellular)
   Genes: PPM1D

86. draw_prot_O15305
   28.0818 prot_pool → prot_O15305  (extracellular)
   Genes: ENSG00000140650

87. draw_prot_O15318
   25.9141 prot_pool → prot_O15318  (extracellular)
   Genes: POLR3G

88. draw_prot_O15342
   9.37428 prot_pool → prot_O15342  (extracellular)
   Genes: ATP6V0E1

89. draw_prot_O15355
   59.271 prot_pool → prot_O15355  (extracellular)
   Genes: PPM1G

90. draw_prot_O15357
   138.598 prot_pool → prot_O15357  (extracellular)
   Genes: INPPL1

91. draw_prot_O15382
   44.2874 prot_pool → prot_O15382  (extracellular)
   Genes: BCAT2

92. draw_prot_O15460
   60.9013 prot_pool → prot_O15460  (extracellular)
   Genes: P4HA2

93. draw_prot_O15466
   43.8944 prot_pool → prot_O15466  (extracellular)
   Genes: ST8SIA5

94. draw_prot_O15488
   55.1834 prot_pool → prot_O15488  (extracellular)
   Genes: GYG2

95. draw_prot_O15498
   22.4173 prot_pool → prot_O15498  (extracellular)
   Genes: YKT6

96. draw_prot_O15504
   44.8712 prot_pool → prot_O15504  (extracellular)
   Genes: NUP42

97. draw_prot_O15514
   16.3111 prot_pool → prot_O15514  (extracellular)
   Genes: POLR2D

98. draw_prot_O15530
   63.1512 prot_pool → prot_O15530  (extracellular)
   Genes: PDPK1

99. draw_prot_O43172
   58.4486 prot_pool → prot_O43172  (extracellular)
   Genes: PRPF4

100. draw_prot_O43174
   56.1982 prot_pool → prot_O43174  (extracellular)
   Genes: CYP26A1

101. draw_prot_O43175
   56.65 prot_pool → prot_O43175  (extracellular)
   Genes: PHGDH

102. draw_prot_O43181
   20.1078 prot_pool → prot_O43181  (extracellular)
   Genes: NDUFS4

103. draw_prot_O43187
   69.4328 prot_pool → prot_O43187  (extracellular)
   Genes: IRAK2

104. draw_prot_O43252
   70.8324 prot_pool → prot_O43252  (extracellular)
   Genes: PAPSS1

105. draw_prot_O43283
   108.295 prot_pool → prot_O43283  (extracellular)
   Genes: MAP3K13

106. draw_prot_O43286
   45.1181 prot_pool → prot_O43286  (extracellular)
   Genes: B4GALT5

107. draw_prot_O43292
   67.6228 prot_pool → prot_O43292  (extracellular)
   Genes: GPAA1

108. draw_prot_O43293
   52.5351 prot_pool → prot_O43293  (extracellular)
   Genes: DAPK3

109. draw_prot_O43306
   130.614 prot_pool → prot_O43306  (extracellular)
   Genes: ADCY6

110. draw_prot_O43314
   140.405 prot_pool → prot_O43314  (extracellular)
   Genes: PPIP5K2

111. draw_prot_O43318
   67.1956 prot_pool → prot_O43318  (extracellular)
   Genes: MAP3K7

112. draw_prot_O43353
   61.1945 prot_pool → prot_O43353  (extracellular)
   Genes: RIPK2

113. draw_prot_O43426
   173.102 prot_pool → prot_O43426  (extracellular)
   Genes: SYNJ1

114. draw_prot_O43463
   47.907 prot_pool → prot_O43463  (extracellular)
   Genes: SUV39H1

115. draw_prot_O43488
   39.5887 prot_pool → prot_O43488  (extracellular)
   Genes: AKR7A2

116. draw_prot_O43505
   47.1187 prot_pool → prot_O43505  (extracellular)
   Genes: B4GAT1

117. draw_prot_O43520
   143.694 prot_pool → prot_O43520  (extracellular)
   Genes: ATP8B1

118. draw_prot_O43529
   42.2064 prot_pool → prot_O43529  (extracellular)
   Genes: CHST10

119. draw_prot_O43674
   21.7501 prot_pool → prot_O43674  (extracellular)
   Genes: NDUFB5

120. draw_prot_O43676
   11.4018 prot_pool → prot_O43676  (extracellular)
   Genes: NDUFB3

121. draw_prot_O43677
   8.73419 prot_pool → prot_O43677  (extracellular)
   Genes: NDUFC1

122. draw_prot_O43678
   10.9215 prot_pool → prot_O43678  (extracellular)
   Genes: NDUFA2

123. draw_prot_O43683
   122.374 prot_pool → prot_O43683  (extracellular)
   Genes: BUB1

124. draw_prot_O43688
   32.5735 prot_pool → prot_O43688  (extracellular)
   Genes: PLPP2

125. draw_prot_O43708
   24.2121 prot_pool → prot_O43708  (extracellular)
   Genes: GSTZ1

126. draw_prot_O43741
   30.302 prot_pool → prot_O43741  (extracellular)
   Genes: PRKAB2

127. draw_prot_O43747
   91.3508 prot_pool → prot_O43747  (extracellular)
   Genes: AP1G1

128. draw_prot_O43766
   41.9106 prot_pool → prot_O43766  (extracellular)
   Genes: LIAS

129. draw_prot_O43776
   62.9423 prot_pool → prot_O43776  (extracellular)
   Genes: NARS1

130. draw_prot_O43781
   65.7132 prot_pool → prot_O43781  (extracellular)
   Genes: DYRK3

131. draw_prot_O43820
   46.5008 prot_pool → prot_O43820  (extracellular)
   Genes: HYAL3

132. draw_prot_O43822
   28.3401 prot_pool → prot_O43822  (extracellular)
   Genes: CFAP410

133. draw_prot_O43825
   49.2129 prot_pool → prot_O43825  (extracellular)
   Genes: B3GALT2

134. draw_prot_O43837
   42.1833 prot_pool → prot_O43837  (extracellular)
   Genes: IDH3B

135. draw_prot_O43865
   58.9508 prot_pool → prot_O43865  (extracellular)
   Genes: AHCYL1

136. draw_prot_O43909
   104.748 prot_pool → prot_O43909  (extracellular)
   Genes: EXTL3

137. draw_prot_O43920
   12.5174 prot_pool → prot_O43920  (extracellular)
   Genes: NDUFS5

138. draw_prot_O43924
   17.4198 prot_pool → prot_O43924  (extracellular)
   Genes: PDE6D

139. draw_prot_O60243
   48.2257 prot_pool → prot_O60243  (extracellular)
   Genes: HS6ST1

140. draw_prot_O60266
   128.959 prot_pool → prot_O60266  (extracellular)
   Genes: ADCY3

141. draw_prot_O60285
   74.3048 prot_pool → prot_O60285  (extracellular)
   Genes: NUAK1

142. draw_prot_O60331
   73.2594 prot_pool → prot_O60331  (extracellular)
   Genes: PIP5K1C

143. draw_prot_O60346
   184.671 prot_pool → prot_O60346  (extracellular)
   Genes: PHLPP1

144. draw_prot_O60427
   51.9637 prot_pool → prot_O60427  (extracellular)
   Genes: FADS1

145. draw_prot_O60476
   73.0028 prot_pool → prot_O60476  (extracellular)
   Genes: MAN1A2

146. draw_prot_O60488
   79.1872 prot_pool → prot_O60488  (extracellular)
   Genes: ACSL4

147. draw_prot_O60503
   150.699 prot_pool → prot_O60503  (extracellular)
   Genes: ADCY9

148. draw_prot_O60512
   43.9278 prot_pool → prot_O60512  (extracellular)
   Genes: B4GALT3

149. draw_prot_O60513
   40.0406 prot_pool → prot_O60513  (extracellular)
   Genes: B4GALT4

150. draw_prot_O60547
   41.9492 prot_pool → prot_O60547  (extracellular)
   Genes: GMDS

151. draw_prot_O60566
   119.544 prot_pool → prot_O60566  (extracellular)
   Genes: BUB1B

152. draw_prot_O60568
   84.7844 prot_pool → prot_O60568  (extracellular)
   Genes: PLOD3

153. draw_prot_O60658
   93.3032 prot_pool → prot_O60658  (extracellular)
   Genes: PDE8A

154. draw_prot_O60671
   31.8269 prot_pool → prot_O60671  (extracellular)
   Genes: RAD1

155. draw_prot_O60673
   352.773 prot_pool → prot_O60673  (extracellular)
   Genes: REV3L

156. draw_prot_O60674
   130.672 prot_pool → prot_O60674  (extracellular)
   Genes: JAK2

157. draw_prot_O60701
   55.0235 prot_pool → prot_O60701  (extracellular)
   Genes: UGDH

158. draw_prot_O60725
   31.9377 prot_pool → prot_O60725  (extracellular)
   Genes: ICMT

159. draw_prot_O60729
   56.801 prot_pool → prot_O60729  (extracellular)
   Genes: CDC14B

160. draw_prot_O60733
   89.9023 prot_pool → prot_O60733  (extracellular)
   Genes: PLA2G6

161. draw_prot_O60762
   29.634 prot_pool → prot_O60762  (extracellular)
   Genes: DPM1

162. draw_prot_O60825
   58.4762 prot_pool → prot_O60825  (extracellular)
   Genes: PFKFB2

163. draw_prot_O60906
   47.6452 prot_pool → prot_O60906  (extracellular)
   Genes: SMPD2

164. draw_prot_O60909
   41.972 prot_pool → prot_O60909  (extracellular)
   Genes: B4GALT2

165. draw_prot_O60911
   37.3289 prot_pool → prot_O60911  (extracellular)
   Genes: CTSV

166. draw_prot_O75061
   99.9958 prot_pool → prot_O75061  (extracellular)
   Genes: DNAJC6

167. draw_prot_O75063
   46.4321 prot_pool → prot_O75063  (extracellular)
   Genes: FAM20B

168. draw_prot_O75106
   83.6727 prot_pool → prot_O75106  (extracellular)
   Genes: AOC2

169. draw_prot_O75116
   160.898 prot_pool → prot_O75116  (extracellular)
   Genes: ROCK2

170. draw_prot_O75147
   206.945 prot_pool → prot_O75147  (extracellular)
   Genes: OBSL1

171. draw_prot_O75185
   103.186 prot_pool → prot_O75185  (extracellular)
   Genes: ATP2C2

172. draw_prot_O75191
   58.3817 prot_pool → prot_O75191  (extracellular)
   Genes: XYLB

173. draw_prot_O75192
   28.353 prot_pool → prot_O75192  (extracellular)
   Genes: PEX11A

174. draw_prot_O75223
   21.0074 prot_pool → prot_O75223  (extracellular)
   Genes: GGCT

175. draw_prot_O75251
   23.5635 prot_pool → prot_O75251  (extracellular)
   Genes: NDUFS7

176. draw_prot_O75306
   52.5453 prot_pool → prot_O75306  (extracellular)
   Genes: NDUFS2

177. draw_prot_O75319
   38.9385 prot_pool → prot_O75319  (extracellular)
   Genes: DUSP11

178. draw_prot_O75348
   13.7574 prot_pool → prot_O75348  (extracellular)
   Genes: ATP6V1G1

179. draw_prot_O75354
   53.2456 prot_pool → prot_O75354  (extracellular)
   Genes: ENTPD6

180. draw_prot_O75356
   47.5167 prot_pool → prot_O75356  (extracellular)
   Genes: ENTPD5

181. draw_prot_O75365
   19.5346 prot_pool → prot_O75365  (extracellular)
   Genes: PTP4A3

182. draw_prot_O75380
   13.7114 prot_pool → prot_O75380  (extracellular)
   Genes: NDUFS6

183. draw_prot_O75385
   112.631 prot_pool → prot_O75385  (extracellular)
   Genes: ULK1

184. draw_prot_O75390
   51.712 prot_pool → prot_O75390  (extracellular)
   Genes: CS

185. draw_prot_O75414
   21.1421 prot_pool → prot_O75414  (extracellular)
   Genes: NME6

186. draw_prot_O75417
   289.617 prot_pool → prot_O75417  (extracellular)
   Genes: POLQ

187. draw_prot_O75438
   6.96113 prot_pool → prot_O75438  (extracellular)
   Genes: NDUFB1

188. draw_prot_O75460
   109.734 prot_pool → prot_O75460  (extracellular)
   Genes: ERN1

189. draw_prot_O75489
   30.2412 prot_pool → prot_O75489  (extracellular)
   Genes: NDUFS3

190. draw_prot_O75509
   71.8444 prot_pool → prot_O75509  (extracellular)
   Genes: TNFRSF21

191. draw_prot_O75521
   43.5847 prot_pool → prot_O75521  (extracellular)
   Genes: ECI2

192. draw_prot_O75575
   16.8708 prot_pool → prot_O75575  (extracellular)
   Genes: CRCP

193. draw_prot_O75600
   45.2849 prot_pool → prot_O75600  (extracellular)
   Genes: GCAT

194. draw_prot_O75608
   24.6695 prot_pool → prot_O75608  (extracellular)
   Genes: LYPLA1

195. draw_prot_O75676
   85.6051 prot_pool → prot_O75676  (extracellular)
   Genes: RPS6KA4

196. draw_prot_O75688
   52.6421 prot_pool → prot_O75688  (extracellular)
   Genes: PPM1B

197. draw_prot_O75694
   155.198 prot_pool → prot_O75694  (extracellular)
   Genes: NUP155

198. draw_prot_O75716
   34.6557 prot_pool → prot_O75716  (extracellular)
   Genes: STK16

199. draw_prot_O75752
   39.5114 prot_pool → prot_O75752  (extracellular)
   Genes: B3GALNT1

200. draw_prot_O75828
   30.85 prot_pool → prot_O75828  (extracellular)
   Genes: CBR3

201. draw_prot_O75844
   54.8121 prot_pool → prot_O75844  (extracellular)
   Genes: ZMPSTE24

202. draw_prot_O75845
   35.3004 prot_pool → prot_O75845  (extracellular)
   Genes: SC5D

203. draw_prot_O75874
   46.6587 prot_pool → prot_O75874  (extracellular)
   Genes: IDH1

204. draw_prot_O75891
   98.8282 prot_pool → prot_O75891  (extracellular)
   Genes: ALDH1L1

205. draw_prot_O75907
   55.278 prot_pool → prot_O75907  (extracellular)
   Genes: DGAT1

206. draw_prot_O75911
   33.5481 prot_pool → prot_O75911  (extracellular)
   Genes: DHRS3

207. draw_prot_O75936
   44.7144 prot_pool → prot_O75936  (extracellular)
   Genes: BBOX1

208. draw_prot_O75947
   18.491 prot_pool → prot_O75947  (extracellular)
   Genes: ATP5PD

209. draw_prot_O75962
   346.897 prot_pool → prot_O75962  (extracellular)
   Genes: TRIO

210. draw_prot_O75964
   11.4283 prot_pool → prot_O75964  (extracellular)
   Genes: ATP5MG

211. draw_prot_O76062
   46.4056 prot_pool → prot_O76062  (extracellular)
   Genes: TM7SF2

212. draw_prot_O76074
   99.984 prot_pool → prot_O76074  (extracellular)
   Genes: PDE5A

213. draw_prot_O76083
   68.4921 prot_pool → prot_O76083  (extracellular)
   Genes: PDE9A

214. draw_prot_O94766
   37.1216 prot_pool → prot_O94766  (extracellular)
   Genes: B3GAT3

215. draw_prot_O94768
   42.3437 prot_pool → prot_O94768  (extracellular)
   Genes: STK17B

216. draw_prot_O94777
   9.31222 prot_pool → prot_O94777  (extracellular)
   Genes: DPM2

217. draw_prot_O94788
   56.7233 prot_pool → prot_O94788  (extracellular)
   Genes: ALDH1A2

218. draw_prot_O94804
   112.134 prot_pool → prot_O94804  (extracellular)
   Genes: STK10

219. draw_prot_O94806
   100.47 prot_pool → prot_O94806  (extracellular)
   Genes: PRKD3

220. draw_prot_O94808
   76.9298 prot_pool → prot_O94808  (extracellular)
   Genes: GFPT2

221. draw_prot_O94921
   53.0563 prot_pool → prot_O94921  (extracellular)
   Genes: CDK14

222. draw_prot_O94923
   70.1001 prot_pool → prot_O94923  (extracellular)
   Genes: GLCE

223. draw_prot_O94925
   73.4605 prot_pool → prot_O94925  (extracellular)
   Genes: GLS

224. draw_prot_O95059
   13.6929 prot_pool → prot_O95059  (extracellular)
   Genes: RPP14

225. draw_prot_O95139
   15.489 prot_pool → prot_O95139  (extracellular)
   Genes: NDUFB6

226. draw_prot_O95167
   9.27878 prot_pool → prot_O95167  (extracellular)
   Genes: NDUFA3

227. draw_prot_O95168
   15.2085 prot_pool → prot_O95168  (extracellular)
   Genes: NDUFB4

228. draw_prot_O95169
   21.7656 prot_pool → prot_O95169  (extracellular)
   Genes: NDUFB8

229. draw_prot_O95178
   12.0583 prot_pool → prot_O95178  (extracellular)
   Genes: NDUFB2

230. draw_prot_O95278
   37.1572 prot_pool → prot_O95278  (extracellular)
   Genes: EPM2A

231. draw_prot_O95292
   27.2281 prot_pool → prot_O95292  (extracellular)
   Genes: VAPB

232. draw_prot_O95298
   14.1874 prot_pool → prot_O95298  (extracellular)
   Genes: NDUFC2

233. draw_prot_O95299
   40.7502 prot_pool → prot_O95299  (extracellular)
   Genes: NDUFA10

234. draw_prot_O95336
   27.5467 prot_pool → prot_O95336  (extracellular)
   Genes: PGLS

235. draw_prot_O95340
   69.5001 prot_pool → prot_O95340  (extracellular)
   Genes: PAPSS2

236. draw_prot_O95372
   24.7368 prot_pool → prot_O95372  (extracellular)
   Genes: LYPLA2

237. draw_prot_O95382
   142.595 prot_pool → prot_O95382  (extracellular)
   Genes: MAP3K6

238. draw_prot_O95394
   59.8513 prot_pool → prot_O95394  (extracellular)
   Genes: PGM3

239. draw_prot_O95395
   50.8631 prot_pool → prot_O95395  (extracellular)
   Genes: GCNT3

240. draw_prot_O95427
   105.809 prot_pool → prot_O95427  (extracellular)
   Genes: PIGN

241. draw_prot_O95455
   40.2133 prot_pool → prot_O95455  (extracellular)
   Genes: TGDS

242. draw_prot_O95470
   63.5232 prot_pool → prot_O95470  (extracellular)
   Genes: SGPL1

243. draw_prot_O95477
   254.3 prot_pool → prot_O95477  (extracellular)
   Genes: ABCA1

244. draw_prot_O95479
   88.8921 prot_pool → prot_O95479  (extracellular)
   Genes: H6PD

245. draw_prot_O95497
   57.011 prot_pool → prot_O95497  (extracellular)
   Genes: VNN1

246. draw_prot_O95544
   49.2278 prot_pool → prot_O95544  (extracellular)
   Genes: NADK

247. draw_prot_O95573
   80.4192 prot_pool → prot_O95573  (extracellular)
   Genes: ACSL3

248. draw_prot_O95602
   194.809 prot_pool → prot_O95602  (extracellular)
   Genes: POLR1A

249. draw_prot_O95674
   51.4174 prot_pool → prot_O95674  (extracellular)
   Genes: CDS2

250. draw_prot_O95677
   69.5045 prot_pool → prot_O95677  (extracellular)
   Genes: EYA4

251. draw_prot_O95747
   58.0217 prot_pool → prot_O95747  (extracellular)
   Genes: OXSR1

252. draw_prot_O95749
   34.8704 prot_pool → prot_O95749  (extracellular)
   Genes: GGPS1

253. draw_prot_O95819
   142.1 prot_pool → prot_O95819  (extracellular)
   Genes: MAP4K4

254. draw_prot_O95822
   55.0029 prot_pool → prot_O95822  (extracellular)
   Genes: MLYCD

255. draw_prot_O95835
   126.869 prot_pool → prot_O95835  (extracellular)
   Genes: LATS1

256. draw_prot_O95848
   24.1181 prot_pool → prot_O95848  (extracellular)
   Genes: NUDT14

257. draw_prot_O95861
   33.392 prot_pool → prot_O95861  (extracellular)
   Genes: BPNT1

258. draw_prot_O95864
   52.2587 prot_pool → prot_O95864  (extracellular)
   Genes: FADS2

259. draw_prot_O95989
   19.4707 prot_pool → prot_O95989  (extracellular)
   Genes: NUDT3

260. draw_prot_O95992
   31.7447 prot_pool → prot_O95992  (extracellular)
   Genes: CH25H

261. draw_prot_O95998
   21.0991 prot_pool → prot_O95998  (extracellular)
   Genes: IL18BP

262. draw_prot_O96000
   20.7765 prot_pool → prot_O96000  (extracellular)
   Genes: NDUFB10

263. draw_prot_O96007
   20.9438 prot_pool → prot_O96007  (extracellular)
   Genes: MOCS2

264. draw_prot_O96013
   64.0718 prot_pool → prot_O96013  (extracellular)
   Genes: PAK4

265. draw_prot_O96017
   60.9142 prot_pool → prot_O96017  (extracellular)
   Genes: CHEK2

266. draw_prot_O96024
   41.5366 prot_pool → prot_O96024  (extracellular)
   Genes: B3GALT4

267. draw_prot_O96028
   152.257 prot_pool → prot_O96028  (extracellular)
   Genes: NSD2

268. draw_prot_P00156
   42.7173 prot_pool → prot_P00156  (extracellular)
   Genes: MT-CYB

269. draw_prot_P00338
   36.6884 prot_pool → prot_P00338  (extracellular)
   Genes: LDHA

270. draw_prot_P00367
   61.3973 prot_pool → prot_P00367  (extracellular)
   Genes: GLUD1

271. draw_prot_P00374
   21.4525 prot_pool → prot_P00374  (extracellular)
   Genes: DHFR

272. draw_prot_P00387
   34.2347 prot_pool → prot_P00387  (extracellular)
   Genes: CYB5R3

273. draw_prot_P00390
   56.2565 prot_pool → prot_P00390  (extracellular)
   Genes: GSR

274. draw_prot_P00395
   57.0409 prot_pool → prot_P00395  (extracellular)
   Genes: MT-CO1

275. draw_prot_P00403
   25.5648 prot_pool → prot_P00403  (extracellular)
   Genes: MT-CO2

276. draw_prot_P00414
   29.9504 prot_pool → prot_P00414  (extracellular)
   Genes: MT-CO3

277. draw_prot_P00441
   15.9355 prot_pool → prot_P00441  (extracellular)
   Genes: SOD1

278. draw_prot_P00491
   32.1176 prot_pool → prot_P00491  (extracellular)
   Genes: PNP

279. draw_prot_P00492
   24.5791 prot_pool → prot_P00492  (extracellular)
   Genes: HPRT1

280. draw_prot_P00505
   47.5172 prot_pool → prot_P00505  (extracellular)
   Genes: GOT2

281. draw_prot_P00519
   122.872 prot_pool → prot_P00519  (extracellular)
   Genes: ABL1

282. draw_prot_P00533
   134.276 prot_pool → prot_P00533  (extracellular)
   Genes: EGFR

283. draw_prot_P00558
   44.6142 prot_pool → prot_P00558  (extracellular)
   Genes: PGK1

284. draw_prot_P00568
   21.6346 prot_pool → prot_P00568  (extracellular)
   Genes: AK1

285. draw_prot_P00813
   40.764 prot_pool → prot_P00813  (extracellular)
   Genes: ADA

286. draw_prot_P00846
   24.8171 prot_pool → prot_P00846  (extracellular)
   Genes: MT-ATP6

287. draw_prot_P00918
   29.2457 prot_pool → prot_P00918  (extracellular)
   Genes: CA2

288. draw_prot_P00966
   46.5298 prot_pool → prot_P00966  (extracellular)
   Genes: ASS1

289. draw_prot_P02647
   30.7775 prot_pool → prot_P02647  (extracellular)
   Genes: APOA1

290. draw_prot_P02794
   21.2254 prot_pool → prot_P02794  (extracellular)
   Genes: FTH1

291. draw_prot_P03886
   35.6603 prot_pool → prot_P03886  (extracellular)
   Genes: MT-ND1

292. draw_prot_P03891
   38.9607 prot_pool → prot_P03891  (extracellular)
   Genes: MT-ND2

293. draw_prot_P03897
   13.186 prot_pool → prot_P03897  (extracellular)
   Genes: MT-ND3

294. draw_prot_P03901
   10.7411 prot_pool → prot_P03901  (extracellular)
   Genes: MT-ND4L

295. draw_prot_P03905
   51.5806 prot_pool → prot_P03905  (extracellular)
   Genes: MT-ND4

296. draw_prot_P03915
   67.026 prot_pool → prot_P03915  (extracellular)
   Genes: MT-ND5

297. draw_prot_P03923
   18.6219 prot_pool → prot_P03923  (extracellular)
   Genes: MT-ND6

298. draw_prot_P03928
   7.9916 prot_pool → prot_P03928  (extracellular)
   Genes: MT-ATP8

299. draw_prot_P04035
   97.4753 prot_pool → prot_P04035  (extracellular)
   Genes: HMGCR

300. draw_prot_P04040
   59.7555 prot_pool → prot_P04040  (extracellular)
   Genes: CAT

301. draw_prot_P04049
   73.051 prot_pool → prot_P04049  (extracellular)
   Genes: RAF1

302. draw_prot_P04062
   59.7158 prot_pool → prot_P04062  (extracellular)
   Genes: GBA1

303. draw_prot_P04066
   53.6883 prot_pool → prot_P04066  (extracellular)
   Genes: FUCA1

304. draw_prot_P04075
   39.4196 prot_pool → prot_P04075  (extracellular)
   Genes: ALDOA

305. draw_prot_P04179
   24.7218 prot_pool → prot_P04179  (extracellular)
   Genes: SOD2

306. draw_prot_P04180
   49.5775 prot_pool → prot_P04180  (extracellular)
   Genes: LCAT

307. draw_prot_P04181
   48.5343 prot_pool → prot_P04181  (extracellular)
   Genes: OAT

308. draw_prot_P04183
   25.4685 prot_pool → prot_P04183  (extracellular)
   Genes: TK1

309. draw_prot_P04406
   36.0528 prot_pool → prot_P04406  (extracellular)
   Genes: GAPDH

310. draw_prot_P04424
   51.6576 prot_pool → prot_P04424  (extracellular)
   Genes: ASL

311. draw_prot_P04626
   137.91 prot_pool → prot_P04626  (extracellular)
   Genes: ERBB2

312. draw_prot_P04818
   35.7157 prot_pool → prot_P04818  (extracellular)
   Genes: TYMS

313. draw_prot_P04843
   68.5686 prot_pool → prot_P04843  (extracellular)
   Genes: RPN1

314. draw_prot_P04844
   69.2832 prot_pool → prot_P04844  (extracellular)
   Genes: RPN2

315. draw_prot_P05023
   112.895 prot_pool → prot_P05023  (extracellular)
   Genes: ATP1A1

316. draw_prot_P05026
   35.0608 prot_pool → prot_P05026  (extracellular)
   Genes: ATP1B1

317. draw_prot_P05091
   56.3807 prot_pool → prot_P05091  (extracellular)
   Genes: ALDH2

318. draw_prot_P05093
   57.37 prot_pool → prot_P05093  (extracellular)
   Genes: CYP17A1

319. draw_prot_P05108
   60.1017 prot_pool → prot_P05108  (extracellular)
   Genes: CYP11A1

320. draw_prot_P05129
   78.4471 prot_pool → prot_P05129  (extracellular)
   Genes: PRKCG

321. draw_prot_P05165
   80.0583 prot_pool → prot_P05165  (extracellular)
   Genes: PCCA

322. draw_prot_P05166
   58.2152 prot_pool → prot_P05166  (extracellular)
   Genes: PCCB

323. draw_prot_P05177
   58.2938 prot_pool → prot_P05177  (extracellular)
   Genes: CYP1A2

324. draw_prot_P05181
   56.8484 prot_pool → prot_P05181  (extracellular)
   Genes: CYP2E1

325. draw_prot_P05186
   57.3042 prot_pool → prot_P05186  (extracellular)
   Genes: ALPL

326. draw_prot_P05423
   44.3955 prot_pool → prot_P05423  (extracellular)
   Genes: POLR3D

327. draw_prot_P05496
   14.2766 prot_pool → prot_P05496  (extracellular)
   Genes: ATP5MC1

328. draw_prot_P06132
   40.7866 prot_pool → prot_P06132  (extracellular)
   Genes: UROD

329. draw_prot_P06213
   156.331 prot_pool → prot_P06213  (extracellular)
   Genes: INSR

330. draw_prot_P06241
   60.7612 prot_pool → prot_P06241  (extracellular)
   Genes: FYN

331. draw_prot_P06280
   48.7665 prot_pool → prot_P06280  (extracellular)
   Genes: GLA

332. draw_prot_P06493
   34.0951 prot_pool → prot_P06493  (extracellular)
   Genes: CDK1

333. draw_prot_P06576
   56.5594 prot_pool → prot_P06576  (extracellular)
   Genes: ATP5F1B

334. draw_prot_P06733
   47.1684 prot_pool → prot_P06733  (extracellular)
   Genes: ENO1

335. draw_prot_P06737
   97.1475 prot_pool → prot_P06737  (extracellular)
   Genes: PYGL

336. draw_prot_P06744
   63.1464 prot_pool → prot_P06744  (extracellular)
   Genes: GPI

337. draw_prot_P06746
   38.1772 prot_pool → prot_P06746  (extracellular)
   Genes: POLB

338. draw_prot_P06865
   60.7021 prot_pool → prot_P06865  (extracellular)
   Genes: HEXA

339. draw_prot_P07099
   52.9482 prot_pool → prot_P07099  (extracellular)
   Genes: EPHX1

340. draw_prot_P07195
   36.6381 prot_pool → prot_P07195  (extracellular)
   Genes: LDHB

341. draw_prot_P07203
   22.088 prot_pool → prot_P07203  (extracellular)
   Genes: GPX1

342. draw_prot_P07311
   11.2607 prot_pool → prot_P07311  (extracellular)
   Genes: ACYP1

343. draw_prot_P07339
   44.5518 prot_pool → prot_P07339  (extracellular)
   Genes: CTSD

344. draw_prot_P07602
   58.1121 prot_pool → prot_P07602  (extracellular)
   Genes: PSAP

345. draw_prot_P07686
   63.1107 prot_pool → prot_P07686  (extracellular)
   Genes: HEXB

346. draw_prot_P07711
   37.5637 prot_pool → prot_P07711  (extracellular)
   Genes: CTSL

347. draw_prot_P07738
   30.0049 prot_pool → prot_P07738  (extracellular)
   Genes: BPGM

348. draw_prot_P07741
   19.6076 prot_pool → prot_P07741  (extracellular)
   Genes: APRT

349. draw_prot_P07814
   170.589 prot_pool → prot_P07814  (extracellular)
   Genes: EPRS1

350. draw_prot_P07858
   37.8212 prot_pool → prot_P07858  (extracellular)
   Genes: CTSB

351. draw_prot_P07902
   43.3629 prot_pool → prot_P07902  (extracellular)
   Genes: GALT

352. draw_prot_P07919
   10.7386 prot_pool → prot_P07919  (extracellular)
   Genes: UQCRH

353. draw_prot_P07947
   60.8005 prot_pool → prot_P07947  (extracellular)
   Genes: YES1

354. draw_prot_P07948
   58.5735 prot_pool → prot_P07948  (extracellular)
   Genes: LYN

355. draw_prot_P07954
   54.6365 prot_pool → prot_P07954  (extracellular)
   Genes: FH

356. draw_prot_P08069
   154.792 prot_pool → prot_P08069  (extracellular)
   Genes: IGF1R

357. draw_prot_P08195
   67.9935 prot_pool → prot_P08195  (extracellular)
   Genes: SLC3A2

358. draw_prot_P08236
   74.7311 prot_pool → prot_P08236  (extracellular)
   Genes: GUSB

359. draw_prot_P08237
   85.1817 prot_pool → prot_P08237  (extracellular)
   Genes: PFKM

360. draw_prot_P08243
   64.3692 prot_pool → prot_P08243  (extracellular)
   Genes: ASNS

361. draw_prot_P08397
   39.3298 prot_pool → prot_P08397  (extracellular)
   Genes: HMBS

362. draw_prot_P08559
   43.2953 prot_pool → prot_P08559  (extracellular)
   Genes: PDHA1

363. draw_prot_P08574
   35.4219 prot_pool → prot_P08574  (extracellular)
   Genes: CYC1

364. draw_prot_P08581
   155.54 prot_pool → prot_P08581  (extracellular)
   Genes: MET

365. draw_prot_P08686
   55.887 prot_pool → prot_P08686  (extracellular)
   Genes: CYP21A2

366. draw_prot_P08842
   65.4917 prot_pool → prot_P08842  (extracellular)
   Genes: STS

367. draw_prot_P09104
   47.2681 prot_pool → prot_P09104  (extracellular)
   Genes: ENO2

368. draw_prot_P09110
   44.2917 prot_pool → prot_P09110  (extracellular)
   Genes: ACAA1

369. draw_prot_P09211
   23.3556 prot_pool → prot_P09211  (extracellular)
   Genes: GSTP1

370. draw_prot_P09417
   25.7893 prot_pool → prot_P09417  (extracellular)
   Genes: QDPR

371. draw_prot_P09543
   47.5781 prot_pool → prot_P09543  (extracellular)
   Genes: CNP

372. draw_prot_P09601
   32.8183 prot_pool → prot_P09601  (extracellular)
   Genes: HMOX1

373. draw_prot_P09619
   123.967 prot_pool → prot_P09619  (extracellular)
   Genes: PDGFRB

374. draw_prot_P09622
   54.1766 prot_pool → prot_P09622  (extracellular)
   Genes: DLD

375. draw_prot_P09668
   37.3932 prot_pool → prot_P09668  (extracellular)
   Genes: CTSH

376. draw_prot_P09669
   8.78138 prot_pool → prot_P09669  (extracellular)
   Genes: COX6C

377. draw_prot_P09848
   218.585 prot_pool → prot_P09848  (extracellular)
   Genes: LCT

378. draw_prot_P09884
   165.911 prot_pool → prot_P09884  (extracellular)
   Genes: POLA1

379. draw_prot_P09917
   77.9824 prot_pool → prot_P09917  (extracellular)
   Genes: ALOX5

380. draw_prot_P09960
   69.2845 prot_pool → prot_P09960  (extracellular)
   Genes: LTA4H

381. draw_prot_P09972
   39.4555 prot_pool → prot_P09972  (extracellular)
   Genes: ALDOC

382. draw_prot_P0C869
   87.9771 prot_pool → prot_P0C869  (extracellular)
   Genes: PLA2G4B

383. draw_prot_P0DMM9
   34.1959 prot_pool → prot_P0DMM9  (extracellular)
   Genes: SULT1A3

384. draw_prot_P0DMN0
   34.1959 prot_pool → prot_P0DMN0  (extracellular)
   Genes: SULT1A4

385. draw_prot_P0DP23
   16.8374 prot_pool → prot_P0DP23  (extracellular)
   Genes: CALM1

386. draw_prot_P0DP24
   16.8374 prot_pool → prot_P0DP24  (extracellular)
   Genes: CALM2

387. draw_prot_P0DP25
   16.8374 prot_pool → prot_P0DP25  (extracellular)
   Genes: CALM3

388. draw_prot_P10176
   7.57906 prot_pool → prot_P10176  (extracellular)
   Genes: COX8A

389. draw_prot_P10253
   105.323 prot_pool → prot_P10253  (extracellular)
   Genes: GAA